# Microbial metabolism in diverse environments - Desulfuromonas soudanensis (part 1 of 2)
KEGG pathway des01120
Organism: Desulfuromonas soudanensis (Prokaryotes > Bacteria > Thermodesulfobacteriota > Desulfuromonas)
The steps and any description are KEGG's general ones. This genome's genes are matched to them by orthology.
Class: Pathway map

## Pentose phosphate pathway, non-oxidative phase, fructose-6P => ribose-5P (module M00007, complete in this genome)
1. D-Fructose 6-phosphate + D-Glyceraldehyde 3-phosphate <=> D-Erythrose 4-phosphate + D-Xylulose 5-phosphate (R01067, EC 2.2.1.1). Catalysed by transketolase: tkt (DSOUD_0343), tklA (DSOUD_0656), tklB (DSOUD_0657).
2. D-Erythrose 4-phosphate + D-Fructose 6-phosphate <=> Sedoheptulose 7-phosphate + D-Glyceraldehyde 3-phosphate. Sedoheptulose 7-phosphate + D-Glyceraldehyde 3-phosphate <=> D-Erythrose 4-phosphate + D-Fructose 6-phosphate (R08575, EC 2.2.1.2). Catalysed by transaldolase: DSOUD_3448.
3. Sedoheptulose 7-phosphate + D-Glyceraldehyde 3-phosphate <=> D-Ribose 5-phosphate + D-Xylulose 5-phosphate (R01641, EC 2.2.1.1). Catalysed by transketolase: tkt, tklA, tklB.
4. D-Xylulose 5-phosphate <=> D-Ribulose 5-phosphate. D-Ribulose 5-phosphate <=> D-Xylulose 5-phosphate (R01529, EC 5.1.3.1). Catalysed by ribulose-phosphate 3-epimerase: rpe (DSOUD_3434).
5. D-Ribulose 5-phosphate <=> D-Ribose 5-phosphate. D-Ribose 5-phosphate <=> D-Ribulose 5-phosphate (R01056, EC 5.3.1.6). Catalysed by ribose 5-phosphate isomerase B: rpiB (DSOUD_2029).

## Assimilatory sulfate reduction, sulfate => H2S (module M00176, complete in this genome)
1. Sulfate <=> Adenylyl sulfate. ATP + Sulfate <=> Diphosphate + Adenylyl sulfate (R00529, EC 2.7.7.4). Catalysed by bifunctional enzyme CysN/CysC: DSOUD_3212; sulfate adenylyltransferase subunit 2: cysD (DSOUD_3211).
2. Adenylyl sulfate <=> 3'-Phosphoadenylyl sulfate. ATP + Adenylyl sulfate <=> ADP + 3'-Phosphoadenylyl sulfate (R00509, EC 2.7.1.25). Catalysed by bifunctional enzyme CysN/CysC: DSOUD_3212.
3. 3'-Phosphoadenylyl sulfate <=> Sulfite. Thioredoxin + 3'-Phosphoadenylyl sulfate <=> Thioredoxin disulfide + Sulfite + Adenosine 3',5'-bisphosphate (R02021, EC 1.8.4.8). Catalysed by phosphoadenosine phosphosulfate reductase: apr (DSOUD_3210).
4. Sulfite <=> Hydrogen sulfide. Hydrogen sulfide + 6 Oxidized ferredoxin + 3 H2O <=> Sulfite + 6 Reduced ferredoxin + 6 H+ (R00859, EC 1.8.7.1). Catalysed by sulfite reductase (ferredoxin): DSOUD_1454.

## Phosphate acetyltransferase-acetate kinase pathway, acetyl-CoA => acetate (module M00579, complete in this genome)
1. Acetyl-CoA <=> Acetyl phosphate. Acetyl-CoA + Orthophosphate <=> CoA + Acetyl phosphate (R00230, EC 2.3.1.8). Catalysed by phosphate acetyltransferase: pta (DSOUD_2451); phosphate acetyltransferase: DSOUD_1176.
2. Acetyl phosphate <=> Acetate. ATP + Acetate <=> ADP + Acetyl phosphate (R00315, EC 2.7.2.1). Catalysed by acetate kinase: ackA (DSOUD_0373), DSOUD_1407, DSOUD_2449.

## CAM (Crassulacean acid metabolism), dark (module M00168, complete in this genome)
1. Phosphoenolpyruvate + CO2 <=> Oxaloacetate. Orthophosphate + Oxaloacetate <=> H2O + Phosphoenolpyruvate + CO2 (R00345, EC 4.1.1.31). Catalysed by phosphoenolpyruvate carboxylase: DSOUD_3509.
2. Oxaloacetate <=> (S)-Malate. (S)-Malate + NAD+ <=> Oxaloacetate + NADH + H+ (R00342, EC 1.1.1.37). Catalysed by malate dehydrogenase: mdh (DSOUD_1472).

## CAM (Crassulacean acid metabolism), light (module M00169, complete in this genome)
1. (S)-Malate <=> Pyruvate + CO2. (S)-Malate + NADP+ <=> Pyruvate + CO2 + NADPH + H+ (R00216, EC 1.1.1.40). Catalysed by malate dehydrogenase (oxaloacetate-decarboxylating)(NADP+): maeB (DSOUD_2061).
2. Pyruvate <=> Phosphoenolpyruvate. ATP + Pyruvate + Orthophosphate <=> AMP + Phosphoenolpyruvate + Diphosphate (R00206, EC 2.7.9.1). Catalysed by pyruvate, orthophosphate dikinase: ppdK (DSOUD_3011).

## Reductive citrate cycle (Arnon-Buchanan cycle) (module M00173, partly present)
1. Acetyl-CoA <=> Pyruvate. 2 Reduced ferredoxin + Acetyl-CoA + CO2 + 2 H+ <=> 2 Oxidized ferredoxin + Pyruvate + CoA (R01196, EC 1.2.7.1, 1.2.7.11). Catalysed by 2-oxoglutarate/2-oxoacid ferredoxin oxidoreductase subunit alpha: korA (DSOUD_1470), vorA (DSOUD_1747); 2-oxoglutarate/2-oxoacid ferredoxin oxidoreductase subunit beta: korB (DSOUD_1469), vorB (DSOUD_1748); pyruvate-ferredoxin/flavodoxin oxidoreductase: por-1 (DSOUD_0297), por-2 (DSOUD_0375). Alternatively: Pyruvate + CoA + Oxidized flavodoxin <=> Acetyl-CoA + CO2 + Reduced flavodoxin (R10866, EC 1.2.8.1). Catalysed by pyruvate-ferredoxin/flavodoxin oxidoreductase: por-1, por-2.
2. Pyruvate <=> Phosphoenolpyruvate. ATP + Pyruvate + H2O <=> AMP + Phosphoenolpyruvate + Orthophosphate (R00199, EC 2.7.9.2). Catalysed by pyruvate, water dikinase: ppsA (DSOUD_1728). Alternatively: Reaction R00206 (ppdK), as in step 2 of module M00169.
3. Phosphoenolpyruvate <=> Oxaloacetate. Reaction R00345 (DSOUD_3509), as in step 1 of module M00168.
  Alternative to steps 2-3: Pyruvate <=> Oxaloacetate. ATP + Pyruvate + HCO3- <=> ADP + Orthophosphate + Oxaloacetate (R00344, EC 6.4.1.1). Catalysed by pyruvate carboxylase: pyc (DSOUD_1251).
4. Oxaloacetate <=> (S)-Malate. Reaction R00342 (mdh), as in step 2 of module M00168.
5. (S)-Malate <=> Fumarate. (S)-Malate <=> Fumarate + H2O (R01082, EC 4.2.1.2). Catalysed by fumarate hydratase, class I: fumB (DSOUD_2216); fumarate hydratase, class II: aspA (DSOUD_0283).
6. Fumarate <=> Succinate. Quinone + Succinate <=> Hydroquinone + Fumarate (R02164, EC 1.3.5.1). Catalysed by succinate dehydrogenase flavoprotein subunit: frdA (DSOUD_1643); succinate dehydrogenase iron-sulfur subunit: frdB (DSOUD_1644); succinate dehydrogenase cytochrome b subunit: frdC (DSOUD_1642).
7. Succinate <=> Succinyl-CoA. ATP + Succinate + CoA <=> ADP + Orthophosphate + Succinyl-CoA (R00405, EC 6.2.1.5). Catalysed by succinyl-CoA synthetase alpha subunit: sucD (DSOUD_3446); succinyl-CoA synthetase beta subunit: sucC (DSOUD_3447).
8. Succinyl-CoA <=> 2-Oxoglutarate. 2 Reduced ferredoxin + Succinyl-CoA + CO2 + 2 H+ <=> 2 Oxidized ferredoxin + 2-Oxoglutarate + CoA (R01197, EC 1.2.7.11, 1.2.7.3). Catalysed by 2-oxoglutarate/2-oxoacid ferredoxin oxidoreductase subunit alpha: korA, vorA; 2-oxoglutarate/2-oxoacid ferredoxin oxidoreductase subunit beta: korB, vorB; 2-oxoglutarate ferredoxin oxidoreductase subunit delta: korD (DSOUD_1471), vorD (DSOUD_1746); 2-oxoglutarate ferredoxin oxidoreductase subunit gamma: korC (DSOUD_1468), vorC (DSOUD_1749).
9. 2-Oxoglutarate <=> Isocitrate. Isocitrate + NADP+ <=> 2-Oxoglutarate + CO2 + NADPH + H+ (R00267, EC 1.1.1.42). Catalysed by isocitrate dehydrogenase: icd (DSOUD_1473).
10. Isocitrate <=> cis-Aconitate. Isocitrate <=> cis-Aconitate + H2O (R01900, EC 4.2.1.3). Catalysed by aconitate hydratase 2 / 2-methylisocitrate dehydratase: acnB (DSOUD_1494); aconitate hydratase A / 2-methylisocitrate dehydratase: DSOUD_0751, acnA (DSOUD_2757).
11. cis-Aconitate <=> Citrate. Citrate <=> cis-Aconitate + H2O (R01325, EC 4.2.1.3). Catalysed by aconitate hydratase 2 / 2-methylisocitrate dehydratase: acnB; aconitate hydratase A / 2-methylisocitrate dehydratase: DSOUD_0751, acnA.
12. Citrate <=> (3S)-Citryl-CoA. Reaction R01322. No gene is listed for this step.
13. (3S)-Citryl-CoA <=> Oxaloacetate + Acetyl-CoA. Reaction R00354. No gene is listed for this step.

## Reductive pentose phosphate cycle (Calvin cycle) (module M00165, partly present)
1. CO2 + D-Ribulose 1,5-bisphosphate <=> 3-Phospho-D-glycerate. Reaction R00024. No gene is listed for this step.
2. 3-Phospho-D-glycerate <=> 3-Phospho-D-glyceroyl phosphate. ATP + 3-Phospho-D-glycerate <=> ADP + 3-Phospho-D-glyceroyl phosphate (R01512, EC 2.7.2.3). Catalysed by phosphoglycerate kinase: pgk (DSOUD_1776).
3. 3-Phospho-D-glyceroyl phosphate <=> D-Glyceraldehyde 3-phosphate. D-Glyceraldehyde 3-phosphate + Orthophosphate + NAD+ <=> 3-Phospho-D-glyceroyl phosphate + NADH + H+ (R01061, EC 1.2.1.12). Catalysed by glyceraldehyde 3-phosphate dehydrogenase (phosphorylating): gapA (DSOUD_1777), DSOUD_2977.
4. D-Glyceraldehyde 3-phosphate <=> Glycerone phosphate (R01015, EC 5.3.1.1). Catalysed by triosephosphate isomerase (TIM): tpi (DSOUD_1775).
5. D-Glyceraldehyde 3-phosphate + Glycerone phosphate <=> D-Fructose 1,6-bisphosphate. D-Fructose 1,6-bisphosphate <=> Glycerone phosphate + D-Glyceraldehyde 3-phosphate (R01068, EC 4.1.2.13). Catalysed by fructose-bisphosphate aldolase, class II: DSOUD_2976.
6. D-Fructose 1,6-bisphosphate <=> D-Fructose 6-phosphate. D-Fructose 1,6-bisphosphate + H2O <=> D-Fructose 6-phosphate + Orthophosphate (R00762, EC 3.1.3.11). Catalysed by fructose-1,6-bisphosphatase I: fbp (DSOUD_1467).
7. D-Fructose 6-phosphate + D-Glyceraldehyde 3-phosphate <=> D-Erythrose 4-phosphate + D-Xylulose 5-phosphate. Reaction R01067 (tkt, tklA, tklB), as in step 1 of module M00007.
8. D-Erythrose 4-phosphate + Glycerone phosphate <=> Sedoheptulose 1,7-bisphosphate. Sedoheptulose 1,7-bisphosphate <=> Glycerone phosphate + D-Erythrose 4-phosphate (R01829, EC 4.1.2.13). Catalysed by fructose-bisphosphate aldolase, class II: DSOUD_2976.
9. From the product of step 7: D-Erythrose 4-phosphate + D-Fructose 6-phosphate <=> Sedoheptulose 7-phosphate + D-Glyceraldehyde 3-phosphate. Reaction R08575 (DSOUD_3448), as in step 2 of module M00007.
10. From the product of step 8: Sedoheptulose 1,7-bisphosphate <=> Sedoheptulose 7-phosphate. Reaction R01845. No gene is listed for this step.
11. Sedoheptulose 7-phosphate + D-Glyceraldehyde 3-phosphate <=> D-Ribose 5-phosphate + D-Xylulose 5-phosphate. Reaction R01641 (tkt, tklA, tklB), as in step 3 of module M00007.
12. D-Ribose 5-phosphate <=> D-Ribulose 5-phosphate. Reaction R01056 (rpiB), as in step 5 of module M00007.
13. From the product of step 11: D-Xylulose 5-phosphate <=> D-Ribulose 5-phosphate. Reaction R01529 (rpe), as in step 4 of module M00007.
14. D-Ribulose 5-phosphate <=> D-Ribulose 1,5-bisphosphate. Reaction R01523. No gene is listed for this step.

## Pentose phosphate pathway (Pentose phosphate cycle) (module M00004, partly present)
1. beta-D-Glucose 6-phosphate <=> D-Glucono-1,5-lactone 6-phosphate. Reaction R02736 or R10907. No gene is listed for this step.
2. D-Glucono-1,5-lactone 6-phosphate <=> 6-Phospho-D-gluconate. Reaction R02035. No gene is listed for this step.
3. 6-Phospho-D-gluconate <=> D-Ribulose 5-phosphate. Reaction R01528 or R10221. No gene is listed for this step.
4. D-Ribulose 5-phosphate <=> D-Xylulose 5-phosphate. Reaction R01529 (rpe), as in step 4 of module M00007.
5. From the product of step 3: D-Ribulose 5-phosphate <=> D-Ribose 5-phosphate. Reaction R01056 (rpiB), as in step 5 of module M00007.
6. D-Ribose 5-phosphate + D-Xylulose 5-phosphate <=> Sedoheptulose 7-phosphate + D-Glyceraldehyde 3-phosphate. Reaction R01641 (tkt, tklA, tklB), as in step 3 of module M00007.
7. Sedoheptulose 7-phosphate + D-Glyceraldehyde 3-phosphate <=> D-Erythrose 4-phosphate + D-Fructose 6-phosphate. Reaction R08575 (DSOUD_3448), as in step 2 of module M00007.
8. D-Erythrose 4-phosphate + D-Xylulose 5-phosphate <=> D-Fructose 6-phosphate + D-Glyceraldehyde 3-phosphate. Reaction R01067 (tkt, tklA, tklB), as in step 1 of module M00007.
9. D-Fructose 6-phosphate <=> alpha-D-Glucose 6-phosphate. alpha-D-Glucose 6-phosphate <=> D-Fructose 6-phosphate (R13199, EC 5.3.1.9). Catalysed by glucose-6-phosphate isomerase: DSOUD_1708.
10. alpha-D-Glucose 6-phosphate <=> beta-D-Glucose 6-phosphate (R02739, EC 5.3.1.9). Catalysed by glucose-6-phosphate isomerase: DSOUD_1708.

## Formaldehyde assimilation, serine pathway (module M00346, partly present)
1. Glycine <=> L-Serine. 5,10-Methylenetetrahydrofolate + Glycine + H2O <=> Tetrahydrofolate + L-Serine (R00945, EC 2.1.2.1). Catalysed by glycine hydroxymethyltransferase: glyA (DSOUD_2028).
2. L-Serine <=> Hydroxypyruvate. Reaction R00588. No gene is listed for this step.
3. Hydroxypyruvate <=> D-Glycerate. D-Glycerate + NAD+ <=> Hydroxypyruvate + NADH + H+ (R01388, EC 1.1.1.29). Catalysed by glycerate dehydrogenase: hprA (DSOUD_0819).
4. D-Glycerate <=> 2-Phospho-D-glycerate. Reaction R08572. No gene is listed for this step.
5. 2-Phospho-D-glycerate <=> Phosphoenolpyruvate. 2-Phospho-D-glycerate <=> Phosphoenolpyruvate + H2O (R00658, EC 4.2.1.11). Catalysed by enolase 1/2/3: eno (DSOUD_1649).
6. Phosphoenolpyruvate <=> Oxaloacetate. Reaction R00345 (DSOUD_3509), as in step 1 of module M00168.
7. Oxaloacetate <=> (S)-Malate. Reaction R00342 (mdh), as in step 2 of module M00168.
8. (S)-Malate <=> L-Malyl-CoA. Reaction R01256. No gene is listed for this step.
9. L-Malyl-CoA <=> Glyoxylate. Reaction R00473. No gene is listed for this step.
10. Glyoxylate <=> Glycine. Reaction R00588. No gene is listed for this step.

## Reductive acetyl-CoA pathway (Wood-Ljungdahl pathway) (module M00377, partly present)
1. CO2 <=> CO. CO + H2O + 2 Oxidized ferredoxin <=> CO2 + 2 Reduced ferredoxin + 2 H+ (R07157, EC 1.2.7.4). Catalysed by anaerobic carbon-monoxide dehydrogenase catalytic subunit: cooS (DSOUD_1182).
2. From the substrate of step 1: CO2 <=> Formate. Formate + NADP+ <=> CO2 + NADPH + H+ (R00134, EC 1.17.1.10). Catalysed by formate dehydrogenase (NADP+) alpha subunit: DSOUD_3426; formate dehydrogenase (NADP+) beta subunit: DSOUD_3427.
3. Formate + Tetrahydrofolate <=> 10-Formyltetrahydrofolate. Reaction R00943. No gene is listed for this step.
4. 10-Formyltetrahydrofolate <=> 5,10-Methenyltetrahydrofolate. 5,10-Methenyltetrahydrofolate + H2O <=> 10-Formyltetrahydrofolate + H+ (R01655, EC 3.5.4.9). Catalysed by methylenetetrahydrofolate dehydrogenase (NADP+) / methenyltetrahydrofolate cyclohydrolase: folD (DSOUD_2459).
5. 5,10-Methenyltetrahydrofolate <=> 5,10-Methylenetetrahydrofolate. 5,10-Methylenetetrahydrofolate + NADP+ <=> 5,10-Methenyltetrahydrofolate + NADPH (R01220, EC 1.5.1.5). Catalysed by methylenetetrahydrofolate dehydrogenase (NADP+) / methenyltetrahydrofolate cyclohydrolase: folD.
6. 5,10-Methylenetetrahydrofolate <=> 5-Methyltetrahydrofolate. 5-Methyltetrahydrofolate + NAD+ <=> 5,10-Methylenetetrahydrofolate + NADH + H+ (R07168, EC 1.5.1.54). Catalysed by methylenetetrahydrofolate reductase (NADH): metF-1 (DSOUD_2457); methionine synthase / methylenetetrahydrofolate reductase (NADH): metF-2 (DSOUD_3430).
7. CO + 5-Methyltetrahydrofolate <=> Tetrahydrofolate + Acetyl-CoA. Reaction R02289 then R08433 or R10243. No gene is listed for this step.

## Dissimilatory nitrate reduction, nitrate => ammonia (module M00530, partly present)
1. Nitrate => Nitrite. Nitrite + Acceptor + H2O <=> Nitrate + Reduced acceptor (R00798, EC 1.7.99.-). Catalysed by nitrate reductase (cytochrome): DSOUD_2379. Alternatively: 2 Ferrocytochrome + Nitrate <=> 2 Ferricytochrome + Nitrite + H2O (R03071, EC 1.9.6.1). Catalysed by nitrate reductase (cytochrome): DSOUD_2379.
2. Nitrite <=> Ammonia. Ammonia + 2 H2O + 6 Ferricytochrome c <=> Nitrite + 6 Ferrocytochrome c + 6 H+ (R05712, EC 1.7.2.2). Catalysed by nitrite reductase (cytochrome c-552): DSOUD_0150; cytochrome c nitrite reductase small subunit: nrfH (DSOUD_0151).

## Further reactions
  Acetyl-CoA <=> Malonyl-CoA. ATP + Acetyl-CoA + HCO3- <=> ADP + Orthophosphate + Malonyl-CoA (R00742, EC 6.4.1.2). Catalysed by acetyl-CoA carboxylase, biotin carboxylase subunit: accC (DSOUD_2138); acetyl-CoA carboxylase carboxyl transferase subunit alpha: accA (DSOUD_1638); acetyl-CoA carboxylase carboxyl transferase subunit beta: accD (DSOUD_2810); acetyl-CoA carboxylase biotin carboxyl carrier protein: accB (DSOUD_2139).
  3-Hydroxypropionyl-CoA <=> Propenoyl-CoA. 3-Hydroxypropionyl-CoA <=> Propenoyl-CoA + H2O (R03045, EC 4.2.1.17). Catalysed by 3-hydroxyacyl-CoA dehydrogenase / enoyl-CoA hydratase / 3-hydroxybutyryl-CoA epimerase: DSOUD_2782.
  Propenoyl-CoA <=> Propanoyl-CoA. Propanoyl-CoA + NADP+ <=> Propenoyl-CoA + NADPH + H+ (R00919, EC 1.3.1.-). Catalysed by acrylyl-CoA reductase (NADPH): DSOUD_3270.
  (S)-Methylmalonyl-CoA <=> (R)-Methylmalonyl-CoA. (R)-Methylmalonyl-CoA <=> (S)-Methylmalonyl-CoA (R02765, EC 5.1.99.1). Catalysed by methylmalonyl-CoA/ethylmalonyl-CoA epimerase: mceE (DSOUD_0026).
  (R)-Methylmalonyl-CoA <=> Succinyl-CoA (R00833, EC 5.4.99.2). Catalysed by methylmalonyl-CoA mutase: DSOUD_0023.
  Succinate semialdehyde <=> 4-Hydroxybutanoic acid. 4-Hydroxybutanoic acid + NADP+ <=> Succinate semialdehyde + H+ + NADPH (R09281, EC 1.1.1.-). Catalysed by glyoxylate/succinic semialdehyde reductase: ghr (DSOUD_0196).
  Crotonoyl-CoA <=> (S)-3-Hydroxybutanoyl-CoA. (S)-3-Hydroxybutanoyl-CoA <=> Crotonoyl-CoA + H2O (R03026, EC 4.2.1.17). Catalysed by 3-hydroxyacyl-CoA dehydrogenase / enoyl-CoA hydratase / 3-hydroxybutyryl-CoA epimerase: DSOUD_2782.
  (S)-3-Hydroxybutanoyl-CoA <=> Acetoacetyl-CoA. (S)-3-Hydroxybutanoyl-CoA + NAD+ <=> Acetoacetyl-CoA + NADH + H+ (R01975, EC 1.1.1.35). Catalysed by 3-hydroxyacyl-CoA dehydrogenase / enoyl-CoA hydratase / 3-hydroxybutyryl-CoA epimerase: DSOUD_2782; 3-hydroxyacyl-CoA dehydrogenase: DSOUD_2008.
  Acetoacetyl-CoA <=> Acetyl-CoA. 2 Acetyl-CoA <=> CoA + Acetoacetyl-CoA (R00238, EC 2.3.1.16, 2.3.1.9). Catalysed by acetyl-CoA C-acetyltransferase: DSOUD_0307, DSOUD_0415, DSOUD_2896; acetyl-CoA acyltransferase: DSOUD_2007, DSOUD_2215.
  Catechol <=> 2-Hydroxymuconate semialdehyde. Catechol + Oxygen <=> 2-Hydroxymuconate semialdehyde (R00816, EC 1.13.11.2). Catalysed by catechol 2,3-dioxygenase: DSOUD_3121.
  2-Hydroxymuconate <=> gamma-Oxalocrotonate (R03966, EC 5.3.2.6). Catalysed by 4-oxalocrotonate tautomerase: DSOUD_1426, DSOUD_1525, DSOUD_3303.
  4-Methylcatechol <=> 2-Hydroxy-5-methyl-cis,cis-muconic semialdehyde. 4-Methylcatechol + Oxygen <=> 2-Hydroxy-5-methyl-cis,cis-muconic semialdehyde (R05295, EC 1.13.11.2). Catalysed by catechol 2,3-dioxygenase: DSOUD_3121.
  2-Hydroxy-5-methyl-cis,cis-muconate <=> 2-Oxo-5-methyl-cis-muconate (R05389, EC 5.3.2.6). Catalysed by 4-oxalocrotonate tautomerase: DSOUD_1426, DSOUD_1525, DSOUD_3303.
  (2S)-Ethylmalonyl-CoA <=> (2R)-Ethylmalonyl-CoA (R09979, EC 5.1.99.1). Catalysed by methylmalonyl-CoA/ethylmalonyl-CoA epimerase: mceE.
  Oxaloacetate + Acetyl-CoA <=> Citrate. Citrate + CoA <=> Acetyl-CoA + H2O + Oxaloacetate (R00351, EC 2.3.3.1). Catalysed by citrate synthase: gltA (DSOUD_1023).
  Isocitrate <=> Oxalosuccinate. Isocitrate + NADP+ <=> Oxalosuccinate + NADPH + H+ (R01899, EC 1.1.1.42). Catalysed by isocitrate dehydrogenase: icd.
  Oxalosuccinate <=> 2-Oxoglutarate. Oxalosuccinate <=> 2-Oxoglutarate + CO2 (R00268, EC 1.1.1.42). Catalysed by isocitrate dehydrogenase: icd.
  2-Oxoglutarate <=> L-Glutamate. L-Glutamate + NADP+ + H2O <=> 2-Oxoglutarate + Ammonia + NADPH + H+ (R00248, EC 1.4.1.13, 1.4.1.3, 1.4.1.4). Catalysed by glutamate dehydrogenase (NAD(P)+): DSOUD_2898; glutamate dehydrogenase (NADP+): gdhA (DSOUD_0968); glutamate synthase (NADPH) large chain: gltS (DSOUD_3134).
  5-Oxopentanoate <=> Glutarate. 5-Oxopentanoate + NAD+ + H2O <=> Glutarate + NADH + H+ (R02401, EC 1.2.1.20). Catalysed by succinate-semialdehyde dehydrogenase / glutarate-semialdehyde dehydrogenase: DSOUD_1083.
  (S)-2-Hydroxyglutarate <=> 2-Oxoglutarate. (S)-2-Hydroxyglutarate + Quinone <=> 2-Oxoglutarate + Hydroquinone (R12217, EC 1.1.5.13). Catalysed by (S)-2-hydroxyglutarate dehydrogenase: DSOUD_0905.
  Phenylacetic acid <=> Phenylacetyl-CoA. ATP + Phenylacetic acid + CoA <=> AMP + Diphosphate + Phenylacetyl-CoA (R02539, EC 6.2.1.30). Catalysed by phenylacetate-CoA ligase: DSOUD_1220, DSOUD_1892, DSOUD_1894.
  5-Carboxy-2-pentenoyl-CoA <=> (3S)-3-Hydroxyadipyl-CoA. 5-Carboxy-2-pentenoyl-CoA + H2O <=> (3S)-3-Hydroxyadipyl-CoA (R06942, EC 4.2.1.17). Catalysed by 3-hydroxyacyl-CoA dehydrogenase / enoyl-CoA hydratase / 3-hydroxybutyryl-CoA epimerase: DSOUD_2782.
  (3S)-3-Hydroxyadipyl-CoA <=> 3-Oxoadipyl-CoA. (3S)-3-Hydroxyadipyl-CoA + NAD+ <=> 3-Oxoadipyl-CoA + NADH + H+ (R06941, EC 1.1.1.157, 1.1.1.35). Catalysed by 3-hydroxybutyryl-CoA dehydrogenase: DSOUD_0308; 3-hydroxyacyl-CoA dehydrogenase / enoyl-CoA hydratase / 3-hydroxybutyryl-CoA epimerase: DSOUD_2782.
  3-Oxoadipyl-CoA <=> Succinyl-CoA. Succinyl-CoA + Acetyl-CoA <=> CoA + 3-Oxoadipyl-CoA (R00829, EC 2.3.1.16). Catalysed by acetyl-CoA acyltransferase: DSOUD_2007, DSOUD_2215.
  (2R)-3-Sulfolactate <=> 3-Sulfopyruvate. (2R)-3-Sulfolactate + NAD+ <=> 3-Sulfopyruvate + NADH + H+ (R07136, EC 1.1.1.37). Catalysed by malate dehydrogenase: mdh.
  D-Glyceraldehyde <=> D-Glycerate. D-Glyceraldehyde + H2O + Oxidized ferredoxin <=> D-Glycerate + H+ + Reduced ferredoxin (R08571, EC 1.2.7.5). Catalysed by aldehyde:ferredoxin oxidoreductase: DSOUD_1076.
  L-Aspartate <=> 4-Phospho-L-aspartate. ATP + L-Aspartate <=> ADP + 4-Phospho-L-aspartate (R00480, EC 2.7.2.4). Catalysed by aspartate kinase: DSOUD_2789.
